KBase model GCF_000313175.2, a genome-scale metabolic model of Leptospira santarosai serovar Shermani str. LT 821: subsystems with one or two reactions
The model file names no subsystems; reactions are grouped by the subsystem or pathway that their identifiers have in BiGG, VMH, KEGG or MetaCyc, so a group may be only a fragment of its pathway.

Starch and sucrose metabolism
1. maltose glucohydrolase (rxn00022_c0), EC 3.2.1.20
   H2O + Maltose -> 2 D-Glucose  (cytosol)
   Genes: LSS_RS11140

Cysteine Metabolism
1. Sulfate adenyltransferase (rxn09240_c0)
   H2O + ATP + GTP + Sulfate <-> Phosphate + PPi + GDP + H+ + APS  (cytosol)
   Genes: cysD [LSS_RS01355] and LSS_RS01360
2. O3-acetyl-L-serine:thiosulfate 2-amino-2-carboxyethyltransferase (reducing, L-cysteine-forming) (rxn05733_c0), EC 2.5.1.47, 2.5.1.49
   H2S2O3 + O-Acetyl-L-serine + trdrd -> Acetate + H+ + Sulfite + L-Cysteine + trdox  (cytosol)
   Genes: cysK [LSS_RS10180] and LSS_RS07470

Alternate Carbon Metabolism
1. Lactose galactohydrolase (rxn00816_c0), EC 3.2.1.108, 3.2.1.23
   H2O + LACT <-> D-Glucose + Galactose  (cytosol)
   Genes: LSS_RS00135

superpathway of (Kdo)2-lipid A biosynthesis
1. D-arabinose-5-phosphate aldose-ketose-isomerase (rxn01117_c0), EC 5.3.1.13
   D-Arabinose5-phosphate <-> D-Ribulose5-phosphate  (cytosol)
   Genes: LSS_RS00195

(aminomethyl)phosphonate degradation
1. diphosphate phosphohydrolase (rxn00001_c0), EC 3.6.1.1
   H2O + PPi -> 2 Phosphate + H+  (cytosol)
   Genes: LSS_RS16275

Transport, Vacuolar
1. H2Ot5 (rxn05319_c0)
   H2O [cytosol] -> H2O [extracellular space]
2. GLUt2 (rxn05297_c0)
   L-Glutamate [extracellular space] + H+ [extracellular space] <-> L-Glutamate [cytosol] + H+ [cytosol]
   Genes: LSS_RS00300

Inositol phosphate metabolism
1. 1D-myo-Inositol 1-phosphate phosphohydrolase (rxn00881_c0), EC 3.1.3.25
   H2O + Inositol 1-phosphate -> Phosphate + L-Inositol  (cytosol)
   Genes: LSS_RS00830
2. 1D-myo-Inositol 4-phosphate phosphohydrolase (rxn00882_c0), EC 3.1.3.25
   H2O + Inositol 4-phosphate -> Phosphate + L-Inositol  (cytosol)
   Genes: LSS_RS00830

Purine and Pyrimidine Biosynthesis
1. dihydroorotic acid (menaquinone-8) (rxn08336_c0), EC 1.3.3.1
   S-Dihydroorotate + Menaquinone 8 -> Orotate + Menaquinol 8  (cytosol)
   Genes: LSS_RS16710

Methane metabolism
1. D-Fructose-1,6-bisphosphate 1-phosphohydrolase (rxn00549_c0), EC 3.1.3.11
   H2O + D-fructose-1,6-bisphosphate -> Phosphate + D-fructose-6-phosphate  (cytosol)
   Genes: fbp [LSS_RS09025]
2. D-fructose-1,6-bisphosphate D-glyceraldehyde-3-phosphate-lyase (glycerone-phosphate-forming) (rxn00786_c0), EC 4.1.2.13
   D-fructose-1,6-bisphosphate <-> Glycerone-phosphate + Glyceraldehyde3-phosphate  (cytosol)
   Genes: LSS_RS10690

Cyanoamino acid metabolism
1. (5-Glutamyl)-peptide:amino-acid 5-glutamyltransferase (rxn02791_c0), EC 2.3.2.2
   L-Glutamate + L-3-Cyanoalanine <-> H2O + gamma-Glutamyl-beta-cyanoalanine  (cytosol)
   Genes: ggt [LSS_RS07510]

glycerol degradation I
1. glycerol transport in/out via diffusion reversible (rxn05581_c0)
   Glycerol [cytosol] <-> Glycerol [extracellular space]
   Genes: LSS_RS13285

Teichoic acid biosynthesis
1. trans-hexaprenyltranstransferase (rxn03891_c0), EC 2.5.1.-, 2.5.1.30
   Isopentenyldiphosphate + all-trans-Hexaprenyl diphosphate -> PPi + H+ + all-trans-Heptaprenyl diphosphate  (cytosol)
   Genes: LSS_RS14800

superpathway of phospholipid biosynthesis I (bacteria)
1. acyl-CoA:sn-glycerol-3-phosphate 1-O-acyltransferase (rxn10204_c0), EC 2.3.1.15
   Glycerol-3-phosphate + strcoa -> CoA + 1-octadecanoyl-sn-glycerol 3-phosphate  (cytosol)
   Genes: LSS_RS16845 or (plsY [LSS_RS05625] and plsX [LSS_RS11265])

Carbon fixation in photosynthetic organisms
1. Sedoheptulose 1,7-bisphosphate D-glyceraldehyde-3-phosphate-lyase (rxn01334_c0), EC 4.1.2.-, 4.1.2.13
   Sedoheptulose 1,7-bisphosphate <-> Glycerone-phosphate + D-Erythrose4-phosphate  (cytosol)
   Genes: LSS_RS10690
2. D-Fructose 6-phosphate:D-glyceraldehyde-3-phosphate glycolaldehyde transferase (rxn00785_c0), EC 2.2.1.1
   D-fructose-6-phosphate + Glyceraldehyde3-phosphate <-> D-Xylulose5-phosphate + D-Erythrose4-phosphate  (cytosol)
   Genes: LSS_RS06630 or LSS_RS14790

Peptidoglycan Metabolism
1. Undecaprenyl-diphospho-N-acetylmuramoyl-(N-acetylglucosamine)- (rxn03406_c0), EC 6.3.1.2
   ATP + NH3 + Undecaprenyl-diphospho-N-acetylmuramoyl-(N-acetylglucosamine)-L-alanyl-D-glutamyl-L-lysyl-D-alanyl-D-alanine -> ADP + Phosphate + H+ + Undecaprenyl-diphospho-N-acetylmuramoyl-(N-acetylglucosamine)-L-alanyl-D-glutaminyl-L-lysyl-D-alanyl-D-alanine  (cytosol)
   Genes: glnA [LSS_RS05670]

Aminobenzoate degradation
1. Acylamide aminohydrolase (rxn03869_c0), EC 3.5.1.4
   H2O + Benzamide -> NH3 + Benzoate  (cytosol)
   Genes: LSS_RS00805
2. 4-Nitrophenyl phosphate phosphohydrolase (rxn02166_c0), EC 3.1.3.1, 3.1.3.2, 3.1.3.41
   H2O + 4-Nitrophenyl phosphate -> Phosphate + PNP  (cytosol)
   Genes: LSS_RS00565

Sulfur metabolism
1. AMP,sulfite:thioredoxin-disulfide oxidoreductase(adenosine-5'-phosphosulfate-forming) (rxn05256_c0), EC 1.8.4.10
   APS + trdrd -> AMP + H+ + Sulfite + trdox  (cytosol)
   Genes: LSS_RS01350
2. adenosine 3',5'-bisphosphate,sulfite:oxidized-thioredoxin oxidoreductase (3'-phosphoadenosine-5'-phosphosulfate -forming) (rxn05239_c0), EC 1.8.4.8
   3-phosphoadenylylsulfate + trdrd -> Adenosine 3-5-bisphosphate + H+ + Sulfite + trdox  (cytosol)
   Genes: LSS_RS01350

Pentose and glucuronate interconversions
1. UTP:alpha-D-glucose-1-phosphate uridylyltransferase (rxn00213_c0), EC 2.7.7.9
   UTP + Glucose-1-phosphate <-> PPi + UDP-glucose  (cytosol)
   Genes: LSS_RS17865
2. L-Arabitol:NADP+ 1-oxidoreductase (rxn01291_c0), EC 1.1.1.21
   NADP + L-Lyxitol <-> NADPH + H+ + L-Arabinose  (cytosol)
   Genes: LSS_RS16390

Naphthalene degradation
1. rxn04712 (rxn04712_c0), EC 4.1.99.-
   Fumarate + 2-Methylnaphthalene -> Naphthyl-2-methyl-succinic acid  (cytosol)
   Genes: LSS_RS00815

Lipoic acid metabolism
1. ATP:lipoate adenylyltransferase (rxn07584_c0), EC 2.7.7.63
   ATP + Lipoate <-> PPi + Lipoyl-AMP  (cytosol)
   Genes: LSS_RS11700

superpathway of chorismate metabolism
1. GTP 7,8-8,9-dihydrolase (rxn00299_c0), EC 3.5.4.16
   H2O + GTP -> Formate + H+ + 7,8-Dihydroneopterin 3'-triphosphate  (cytosol)
   Genes: folE [LSS_RS16760]
2. 1,4-dihydroxy-2-naphthoate octaprenyltransferase (rxn08333_c0), EC 2.5.1.74
   1-4-Dihydroxy-2-naphthoate + Farnesylfarnesylgeraniol -> CO2 + PPi + 2-Demethylmenaquinol 8  (cytosol)

choline-O-sulfate degradation
1. Choline sulfate sulfohydrolase (rxn00756_c0), EC 3.1.6.6
   H2O + Choline sulfate -> Sulfate + H+ + Choline  (cytosol)
   Genes: LSS_RS04865

Nitrogen metabolism
1. carbonate hydro-lyase (carbon-dioxide-forming) (rxn00102_c0), EC 4.2.1.1
   H+ + H2CO3 <-> H2O + CO2  (cytosol)
   Genes: LSS_RS13445

Citric Acid Cycle
1. fumarate reductase (rxn08527_c0), EC 1.3.99.1
   Fumarate + Menaquinol 8 <-> Succinate + Menaquinone 8  (cytosol)
   Genes: LSS_RS10010 or (LSS_RS10010 and LSS_RS10015)
2. fumarate reductase (rxn08528_c0), EC 1.3.99.1
   Fumarate + 2-Demethylmenaquinol 8 <-> Succinate + 2-Demethylmenaquinone 8  (cytosol)
   Genes: LSS_RS10010 or (LSS_RS10010 and LSS_RS10015)

Oxidoreduction of electron transfer metabolites
1. NADH dehydrogenase (ubiquinone-8 & 3.5 protons) (rxn10122_c0), EC 1.6.5.3
   NADH [cytosol] + 4.5 H+ [cytosol] + Ubiquinone-8 [cytosol] <-> NAD [cytosol] + 3.5 H+ [extracellular space] + Ubiquinol-8 [cytosol]
   Genes: LSS_RS03145 and LSS_RS03150 and nuoF [LSS_RS03160] and LSS_RS16520 and nuoE [LSS_RS03155] and LSS_RS03190 and LSS_RS03140 and LSS_RS03135 and nuoK [LSS_RS03175] and nuoL [LSS_RS03180] and LSS_RS03185 and LSS_RS16525 and LSS_RS03170 and nuoH [LSS_RS03165]

rubber biosynthesis
1. Farnesyl diphosphate:Isopentenyl diphosphate farnesyl cistransferase (rxn03843_c0), EC 2.5.1.-
   Isopentenyldiphosphate + Farnesyldiphosphate -> PPi + H+ + trans,trans,cis-Geranylgeranyl diphosphate  (cytosol)
   Genes: LSS_RS04620

Lipid A-core biosynthesis (E. coli K-12)
1. heptosyltransferase I (LPS core synthesis) (rxn08710_c0), EC 2.4.-.-
   3 H+ + kdo2-lipid a + ADP-L-glycero-D-manno-heptose -> ADP + heptosyl-kdo2-lipidA  (cytosol)
2. heptosyltransferase II (LPS core synthesis) (rxn08711_c0), EC 2.-.-.-
   ADP-L-glycero-D-manno-heptose + heptosyl-kdo2-lipidA <-> ADP + heptosyl-heptosyl-kdo2-lipidA  (cytosol)
   Genes: LSS_RS05525

ATP biosynthesis
1. F(1)-ATPase (rxn10042_c0), EC 3.6.3.14, 7.1.2.2
   ADP [cytosol] + Phosphate [cytosol] + 4 H+ [extracellular space] <-> H2O [cytosol] + ATP [cytosol] + 3 H+ [cytosol]
   Genes: atpC [LSS_RS09305] and atpH [LSS_RS09325] and atpA [LSS_RS09320] and atpD [LSS_RS09310] and atpG [LSS_RS09315]

adenosylcobalamin biosynthesis II (aerobic)
1. S-adenosyl-L-methionine:uroporphyrinogen-III C-methyltransferase (rxn05005_c0), EC 2.1.1.107
   S-Adenosyl-L-methionine + UroporphyrinogenIII <-> S-Adenosyl-homocysteine + H+ + Precorrin 1  (cytosol)
   Genes: cobA [LSS_RS01365]
2. S-adenosyl-L-methionine:precorrin-1 C-methyltransferase (rxn05006_c0), EC 2.1.1.107
   S-Adenosyl-L-methionine + Precorrin 1 <-> S-Adenosyl-homocysteine + Precorrin 2  (cytosol)
   Genes: cobA [LSS_RS01365]

D-Alanine metabolism
1. alanine racemase (rxn00283_c0), EC 5.1.1.1
   L-Alanine <-> D-Alanine  (cytosol)
   Genes: alr [LSS_RS18600]
2. D-AlanineD-Alanine ligase (ADP-forming) (rxn00851_c0), EC 6.3.2.4
   ATP + 2 D-Alanine -> ADP + Phosphate + H+ + Ala-Ala  (cytosol)

Butanoate metabolism
1. Acetoacetate:CoA ligase (AMP-forming) (rxn00988_c0), EC 6.2.1.16
   ATP + CoA + Acetoacetate -> PPi + AMP + H+ + Acetoacetyl-CoA  (cytosol)
   Genes: LSS_RS11780 or (LSS_RS00480 and LSS_RS09180 and LSS_RS08625)

aerobic respiration I (cytochrome c)
1. dihydronicotinamide adenine dinucleotide-coenzyme Q reductase (rxn08975_c0), EC 1.6.5.2, 1.6.5.3, 1.6.5.9
   NADH + H+ + Ubiquinone-8 -> NAD + Ubiquinol-8  (cytosol)
   Genes: LSS_RS17320
2. fumarate reductase complex (i.e. FRD, involved in anaerobic respiration, repressed in aerobic respiration) (rxn09272_c0), EC 1.3.5.1, 1.3.99.1
   Succinate + Ubiquinone-8 <-> Fumarate + Ubiquinol-8  (cytosol)
   Genes: LSS_RS10010 or (LSS_RS10010 and LSS_RS10015)

ophiobolin F biosynthesis
1. geranylgeranyl-diphosphate:isopentenyl-diphosphate transtransferase (rxn05287_c0), EC 2.5.1.81
   Isopentenyldiphosphate + Geranylgeranyl diphosphate -> PPi + H+ + pendp  (cytosol)
   Genes: LSS_RS14800

enterobacterial common antigen biosynthesis
1. UDP-N-acetyl-D-glucosamine:undecaprenyl-phosphate N-acetyl-D-glucosamine phosphotransferase (rxn08040_c0), EC 2.7.8.33
   UDP-N-acetylglucosamine + Undecaprenylphosphate <-> UMP + Undecaprenyl diphospho N-acetyl-glucosamine  (cytosol)
   Genes: LSS_RS04555

Quinone Biosynthesis
1. PPTT (rxn03892_c0), EC 2.5.1.-, 2.5.1.33
   Isopentenyldiphosphate + pendp -> PPi + H+ + all-trans-Hexaprenyl diphosphate  (cytosol)
   Genes: LSS_RS14800

long-chain fatty acid activation
1. acyl-coenzyme A ligase (rxn09449_c0), EC 6.2.1.3
   ATP + CoA + ocdca -> PPi + AMP + H+ + strcoa  (cytosol)
   Genes: LSS_RS00480 and LSS_RS09180 and LSS_RS08625
2. acyl-coenzyme A ligase (rxn05736_c0), EC 6.2.1.3
   ATP + CoA + Myristic acid -> PPi + AMP + H+ + Myristoyl-CoA  (cytosol)
   Genes: LSS_RS00480 and LSS_RS09180 and LSS_RS08625

Methionine and cysteine metabolism
1. O-Succinyl-L-homoserine succinate-lyase (adding cysteine) (rxn01816_c0), EC 2.5.1.48
   Succinate + H+ + Cystathionine <-> L-Cysteine + O-Succinyl-L-homoserine  (cytosol)
   Genes: LSS_RS00510

Synthesis and degradation of ketone bodies
1. (S)-3-hydroxy-3-methylglutaryl-CoA acetoacetate-lyase (acetyl-CoA-forming) (rxn00991_c0), EC 4.1.3.4
   HMG-CoA <-> Acetyl-CoA + Acetoacetate  (cytosol)
   Genes: LSS_RS15555

Valine, leucine, and isoleucine metabolism
1. 3-Hydroxy-2-methylpropanoate:NAD+ oxidoreductase (rxn01480_c0), EC 1.1.1.31
   NAD + 3-Hydroxyisobutyrate <-> NADH + H+ + 3-Oxo-2-methylpropanoate  (cytosol)
   Genes: LSS_RS07250 or LSS_RS00655
2. 3-isopropylmalate dehydrogenase (rxn13022_c0)
   NAD + 2-Isopropylmalate -> NADH + CO2 + 4MOP  (cytosol)

Carbon fixation pathways in prokaryotes
1. Succinate:(acceptor) oxidoreductase (rxn00288_c0), EC 1.3.99.1
   Fumarate + FADH2 -> FAD + Succinate + H+  (cytosol)
   Genes: LSS_RS10010 and LSS_RS10015

superpathway of cytosolic glycolysis (plants), pyruvate dehydrogenase and TCA cycle
1. 2-Oxoglutarate dehydrogenase complex (rxn08094_c0), EC 1.2.1.M9, 1.2.4.2, 1.8.1.4
   NAD + CoA + 2-Oxoglutarate <-> NADH + CO2 + Succinyl-CoA  (cytosol)
   Genes: LSS_RS11660 or lpdA [LSS_RS11665] or odhB [LSS_RS11670]

Channel-type facilitator
1. potassium transport out via proton antiport (rxn05596_c0), EC 2.A.37.-.-
   H+ [extracellular space] + K+ [cytosol] <-> H+ [cytosol] + K+ [extracellular space]
   Genes: LSS_RS03260 or LSS_RS02265

Styrene degradation
1. AMID5 (rxn03839_c0), EC 3.5.1.4
   H2O + Acrylamide -> NH3 + Acrylate  (cytosol)
   Genes: LSS_RS00805

Biosynthesis of siderophore group nonribosomal peptides
1. isochorismate pyruvate-lyase (salicylate-forming) (rxn04454_c0), EC 4.2.99.21
   Isochorismate -> Pyruvate + SALC  (cytosol)
   Genes: LSS_RS00815

Nucleotide Metabolism
1. adenylate kinase (Inorganic triphosphate) (rxn10052_c0)
   AMP + Triphosphate <-> ADP + PPi  (cytosol)
   Genes: LSS_RS14880

superpathway of histidine, purine, and pyrimidine biosynthesis
1. (S)-dihydroorotate:quinone oxidoreductase (rxn08335_c0), EC 1.3.3.1, 1.3.5.2
   S-Dihydroorotate + Ubiquinone-8 -> Orotate + Ubiquinol-8  (cytosol)
   Genes: LSS_RS16710

Tryptophan metabolism
1. Indole-3-acetamide amidohydrolase (rxn02222_c0), EC 3.5.1.4
   H2O + Indole-3-acetamide -> NH3 + Indoleacetate  (cytosol)
   Genes: LSS_RS00805

superpathway of purine nucleotides de novo biosynthesis II
1. glycinamide ribonucleotide transformylase (rxn04783_c0), EC 2.1.2.-
   ATP + Formate + GAR -> ADP + Phosphate + H+ + N-Formyl-GAR  (cytosol)
   Genes: purT [LSS_RS16840]

Fatty acid activation
1. fatty-acid--CoA ligase (octadecenoate) (rxn09448_c0)
   ATP + CoA + octadecenoate -> PPi + AMP + Octadecenoyl-CoA  (cytosol)
   Genes: LSS_RS00480 and LSS_RS09180 and LSS_RS08625

Fatty Acid Metabolism
1. Fatty acid oxidation (n-C16:1) (rxn10663_c0)
   7 H2O + ATP + 7 NAD + 8 CoA + 6 FAD + hexadecenoate -> 7 NADH + PPi + AMP + 8 Acetyl-CoA + 2 H+ + 6 FADH2  (cytosol)

Lipids
1. b-ketoacyl synthetase (n-C14:0) (rxn05744_c0)
   12 NADPH + Acetyl-CoA + 17 H+ + 6 Malonyl-CoA -> 5 H2O + 12 NADP + 7 CoA + 6 CO2 + Myristic acid  (cytosol)

L-lysine biosynthesis I
1. L-Aspartate-4-semialdehyde hydro-lyase (adding pyruvate and cyclizing) (rxn01644_c0), EC 4.2.1.52
   Pyruvate + L-Aspartate4-semialdehyde -> 2 H2O + H+ + Dihydrodipicolinate  (cytosol)

Transport, extracellular
1. calcium transport in/out via proton antiporter (rxn05514_c0), EC 2.A.19.-.-
   Ca2+ [extracellular space] + H+ [cytosol] -> Ca2+ [cytosol] + H+ [extracellular space]